One subsystem of GCF_000160535.1 (canc1993/cheshire-gapfilling), a genome-scale metabolic model of an organism or community that the file does not name: 10 reactions and 12 genes.
The model file names no subsystems; reactions are grouped by the subsystem or pathway that their identifiers have in BiGG, VMH, KEGG or MetaCyc, so a group may be only a fragment of its pathway.

- Acetaldehyde + CoA + NAD+ <=> Acetyl-CoA + H+ + NADH in the cytosol. Acetaldehyde dehydrogenase (acetylating) (EC 1.2.1.10), encoded by WP_044123484.1.
- Acetyl-CoA + Phosphate <=> Acetyl phosphate + CoA in the cytosol. Phosphotransacetylase (EC 2.3.1.8), encoded by G_WP_007172846_1 or WP_007175097.1.
- Acetate + ATP <=> Acetyl phosphate + ADP in the cytosol. Acetate kinase (EC 2.7.2.15), encoded by G_WP_007172757_1 or WP_007175098.1.
- Acetate + ATP + CoA => Acetyl-CoA + AMP + Diphosphate in the cytosol. Acetyl-CoA synthetase (EC 6.2.1.1), encoded by WP_007175411.1.
- Acetol + H+ + NADPH => (S)-Propane-1,2-diol + NADP+ in the cytosol. Aldose reductase (acetol), no gene assigned.
- D-Lactate + NAD+ <=> H+ + NADH + Pyruvate in the cytosol. D-lactate dehydrogenase (EC 1.1.1.28), encoded by WP_007173996.1.
- CoA + H+ + Pyruvate + Flavodoxin (oxidized) - obsolete => Acetyl-CoA + CO2 + Flavodoxin (reduced) - obsolete in the cytosol. Pyruvate flavodoxin oxidoreductase (EC 1.2.7.-, 1.2.7.1), encoded by G_WP_007174317_1 or WP_007174661.1.
- CoA + 2 Flavodoxin semi oxidized + Pyruvate => Acetyl-CoA + CO2 + 2 Flavodoxin reduced + H+ in the cytosol. Pyruvate synthase, encoded by WP_007174317.1.
- ATP [cytosol] + H2O [cytosol] + Sodium [cytosol] => ADP [cytosol] + H+ [cytosol] + Phosphate [cytosol] + Sodium [extracellular space]. Sodium transport out via ABC system (EC 3.6.3.15, 3.6.3.7), encoded by WP_007175229.1.
- H+ + Oxaloacetate => CO2 + Pyruvate in the cytosol. Oxaloacetate decarboxylase (EC 4.1.1.3), encoded by WP_007173757.1.

Genes: WP_044123484.1, G_WP_007172757_1, WP_007175098.1, WP_007175411.1, WP_007173996.1, WP_007175229.1, WP_007173757.1, G_WP_007174317_1, WP_007174661.1, WP_007174317.1, G_WP_007172846_1, WP_007175097.1

Subsystem: Pyruvate metabolism